C_beijerinckii_13821 (DriesClose/Validation-PaRMMoSaHN): UTP and CTP dephosphorylation II
Organism: an organism or community that the file does not name
12 reactions and 29 genes.

reaction | equation | compartment | EC | gene rule | PMID
rxn00062_c0: ATP phosphohydrolase (protein-secreting) | H2O + ATP → Phosphate + H+ + ADP | cytosol | 7.1.2.2, 3.6.3.14 | ((EGBHEG_10040 or EGBHEG_24765) and EGBHEG_24755) or EGBHEG_01105 or EGBHEG_01705 or EGBHEG_01710 or EGBHEG_01790 or EGBHEG_01925 or EGBHEG_01930 or EGBHEG_03140 or EGBHEG_05205 or EGBHEG_05210 or EGBHEG_05660 or EGBHEG_07195 or EGBHEG_07350 or EGBHEG_09485 or EGBHEG_10535 or EGBHEG_13500 or EGBHEG_13505 or EGBHEG_15055 or EGBHEG_15060 or EGBHEG_15100 or EGBHEG_15105 or EGBHEG_16305 or EGBHEG_16310 or EGBHEG_17855 or EGBHEG_18725 or EGBHEG_19315 | -
rxn00116_c0: UDP phosphohydrolase | H2O + UDP → Phosphate + 2 H+ + UMP | cytosol | 3.6.1.6 | - | -
rxn00120_c0: UTP phosphohydrolase | H2O + UTP → Phosphate + H+ + UDP | cytosol | 3.6.1.15 | - | -
rxn00236_c0: GDP phosphohydrolase | H2O + GDP → Phosphate + 2 H+ + GMP | cytosol | 3.6.1.6 | - | -
rxn00241_c0: GTP phosphohydrolase (vesicle-releasing) | H2O + GTP → Phosphate + H+ + GDP | cytosol | 3.6.1.15 | - | -
rxn00410_c0: UTP:ammonia ligase(ADP-forming) | NH3 + ATP + UTP → Phosphate + 2 H+ + ADP + CTP | cytosol | 6.3.4.2 | EGBHEG_24660 | -
rxn00408_c0: CTP phosphohydrolase | H2O + CTP → Phosphate + H+ + CDP | cytosol | 3.6.1.15 | - | -
rxn00366_c0: CDP phosphohydrolase | H2O + CDP → Phosphate + 2 H+ + CMP | cytosol | 3.6.1.6 | - | -
rxn00412_c0: UTP:L-glutamine amido-ligase (ADP-forming) | H2O + ATP + L-Glutamine + UTP → Phosphate + 2 H+ + ADP + L-Glutamate + CTP | cytosol | 6.3.4.2 | EGBHEG_24660 | -
rxn00513_c0: ITP phosphohydrolase | H2O + ITP → Phosphate + H+ + IDP | cytosol | 3.6.1.15 | - | -
rxn00706_c0: IDP phosphohydrolase | H2O + IDP → Phosphate + 2 H+ + IMP | cytosol | 3.6.1.6 | - | -
rxn01511_c0: dTDP phosphohydrolase | H2O + dTDP → Phosphate + 2 H+ + dTMP | cytosol | 3.6.1.6 | - | -

Genes: EGBHEG_10040, EGBHEG_24765, EGBHEG_24755, EGBHEG_01105, EGBHEG_01705, EGBHEG_01710, EGBHEG_01790, EGBHEG_01925, EGBHEG_01930, EGBHEG_03140, EGBHEG_05205, EGBHEG_05210, EGBHEG_05660, EGBHEG_07195, EGBHEG_07350, EGBHEG_09485, EGBHEG_10535, EGBHEG_13500, EGBHEG_13505, EGBHEG_15055, EGBHEG_15060, EGBHEG_15100, EGBHEG_15105, EGBHEG_16305, EGBHEG_16310, EGBHEG_17855, EGBHEG_18725, EGBHEG_19315, EGBHEG_24660